# Cardiolipin Biosynthesis CL(20:3(11Z,14Z,17Z)/14:0/20:5(5Z,8Z,11Z,14Z,17Z)/20:5(5Z,8Z,11Z,14Z,17Z)) (SMP0672130)

Organism: Rattus norvegicus
Category: Metabolite Pathway / Metabolic

## Description
Cardiolipin (CL) is an important component of the inner mitochondrial membrane where it constitutes about 20% of the total lipid composition. It is essential for the optimal function of numerous enzymes that are involved in mitochondrial energy metabolism (Wikipedia). Cardiolipin biosynthesis occurs mainly in the mitochondria, but there also exists an alternative synthesis route for CDP-diacylglycerol that takes place in the endoplasmic reticulum. This second route may supplement this pathway. All membrane-localized enzymes are coloured dark green in the image. First, dihydroxyacetone phosphate (or glycerone phosphate) from glycolysis is used by the cytosolic enzyme glycerol-3-phosphate dehydrogenase [NAD(+)] to synthesize sn-glycerol 3-phosphate. Second, the mitochondrial outer membrane enzyme glycerol-3-phosphate acyltransferase esterifies an acyl-group to the sn-1 position of sn-glycerol 3-phosphate to form 1-acyl-sn-glycerol 3-phosphate (lysophosphatidic acid or LPA). Third, the enzyme 1-acyl-sn-glycerol-3-phosphate acyltransferase converts LPA into phosphatidic acid (PA or 1,2-diacyl-sn-glycerol 3-phosphate) by esterifying an acyl-group to the sn-2 position of the glycerol backbone. PA is then transferred to the inner mitochondrial membrane to continue cardiolipin synthesis. Fourth, magnesium-dependent phosphatidate cytidylyltransferase catalyzes the conversion of PA into CDP-diacylglycerol. Fifth, CDP-diacylglycerol--glycerol-3-phosphate 3-phosphatidyltransferase synthesizes phosphatidylglycerophosphate (PGP). Sixth, phosphatidylglycerophosphatase and protein-tyrosine phosphatase dephosphorylates PGP to form phosphatidylglycerol (PG). Last, cardiolipin synthase catalyzes the synthesis of cardiolipin by transferring a phosphatidyl group from a second CDP-diacylglycerol to PG. It requires a divalent metal cation cofactor.

## References
PMID 15057822, PMID 22673903, PMID 15489334, PMID 15632090